One subsystem of Path2Models BMID000000142044, a genome-scale metabolic model of Ruthia magnifica subsp. Calyptogena magnifica: 5 reactions and 4 genes.
The model assigns no subsystems; reactions are grouped by the KEGG pathway of their KEGG reaction, so a group may be only a fragment of its pathway. Arrows are two-way because the pipeline did not curate directions.

1. L-Phenylalanine:2-oxoglutarate aminotransferase, EC 2.6.1.1, 2.6.1.24, 2.6.1.42, 2.6.1.5, 2.6.1.57, 2.6.1.58, 2.6.1.60, 2.6.1.7, 2.6.1.9
   2-oxoglutarate + L-phenylalanine <-> keto-phenylpyruvate + L-glutamate  (intracellular)
   Genes: Rmag_0625 or Rmag_0953 or Rmag_0425

2. D-Phenylalanine:2-oxoglutarate aminotransferase, EC 2.6.1.21
   2-oxoglutarate + D-phenylalanine zwitterion <-> keto-phenylpyruvate + D-glutamate  (intracellular)
   Genes: Rmag_0469

3. L-phenylalanine:NAD+ oxidoreductase (deaminating), EC 1.4.1.20, 1.4.1.9
   H2O + NAD(+) + L-phenylalanine <-> H(+) + NADH(2-) + NH4(+) + keto-phenylpyruvate  (intracellular)
   Genes: Rmag_0425 or Rmag_0625 or Rmag_0953

4. L-Phenylalanine:oxygen oxidoreductase (deaminating), EC 1.4.3.2
   H2O + dioxygen + L-phenylalanine <-> NH4(+) + keto-phenylpyruvate + hydrogen peroxide  (intracellular)
   Genes: Rmag_0425 or Rmag_0625 or Rmag_0953

5. L-phenylalanine:pyruvate aminotransferase, EC 2.6.1.58
   pyruvate + L-phenylalanine <-> keto-phenylpyruvate + L-alanine zwitterion  (intracellular)
   Genes: Rmag_0425 or Rmag_0625 or Rmag_0953

Genes: Rmag_0625, Rmag_0953, Rmag_0425, Rmag_0469

Subsystem: Phenylalanine metabolism